Path2Models BMID000000141331: Glycolysis / Gluconeogenesis
Organism: Bifidobacterium animalis subsp. lactis (strain AD011)
32 reactions and 23 genes.
The model assigns no subsystems; reactions are grouped by the KEGG pathway of their KEGG reaction, so a group may be only a fragment of its pathway. Arrows are two-way because the pipeline did not curate directions.

1. D-fructose-1,6-bisphosphate D-glyceraldehyde-3-phosphate-lyase (glycerone-phosphate-forming) (MNXR2184_i), EC 4.1.2.13
   D-fructofuranose 1,6-bisphosphate(4-) <=> D-glyceraldehyde 3-phosphate + glycerone phosphate  (intracellular)
   Genes: BLA_0119

2. D-glyceraldehyde-3-phosphate:NAD+ oxidoreductase (phosphorylating) (MNXR2549_i), EC 1.2.1.12, 1.2.1.13, 1.2.1.59
   H(+) + NADH(2-) + 3-phosphonato-D-glyceroyl phosphate(4-) <=> D-glyceraldehyde 3-phosphate + NAD(+) + phosphate  (intracellular)
   Genes: BLA_0740

3. D-glyceraldehyde-3-phosphate aldose-ketose-isomerase (MNXR5115_i), EC 5.3.1.1
   glycerone phosphate <=> D-glyceraldehyde 3-phosphate  (intracellular)
   Genes: BLA_1365

4. D-glyceraldehyde-3-phosphate:NADP+ oxidoreductase (phosphorylating) (MNXR2550_i), EC 1.2.1.13, 1.2.1.59
   H(+) + 3-phosphonato-D-glyceroyl phosphate(4-) + NADPH <=> NADP(+) + D-glyceraldehyde 3-phosphate + phosphate  (intracellular)
   Genes: BLA_0740

5. Ethanol:NADP+ oxidoreductase (MNXR649_i), EC 1.1.1.1, 1.1.1.184, 1.1.1.191, 1.1.1.2, 1.1.1.21, 1.1.1.215, 1.1.1.263, 1.1.1.265, 1.1.1.283, 1.1.1.71, 1.1.1.72, 1.1.1.79, 1.1.1.91
   H(+) + NADPH + acetaldehyde <=> ethanol + NADP(+)  (intracellular)
   Genes: BLA_0116 or BLA_0358

6. ethanol:NAD+ oxidoreductase (MNXR648_i), EC 1.1.1.1, 1.1.1.6, 1.1.1.71, 1.1.1.78
   H(+) + NADH(2-) + acetaldehyde <=> ethanol + NAD(+)  (intracellular)
   Genes: BLA_0116 or BLA_0358

7. ethanol:cytochrome c oxidoreductase (MNXR59803_i), EC 1.1.2.8
   2 H(+) + 2 ferrocytochrome c + acetaldehyde <=> 2 ferricytochrome c + ethanol  (intracellular)
   Genes: BLA_0116 or BLA_0358

8. ethanol:cytochrome c oxidoreductase (MNXR61040_i), EC 1.1.2.7
   2 H(+) + 2 a reduced cytochrome cL + acetaldehyde <=> ethanol + 2 Cytochrome cL  (intracellular)
   Genes: BLA_0116 or BLA_0358

9. (S)-Lactate:NAD+ oxidoreductase (MNXR3215_i), EC 1.1.1.27
   H(+) + NADH(2-) + pyruvate <=> (S)-lactate + NAD(+)  (intracellular)
   Genes: BLA_0305 or BLA_0792

10. enzyme N6-(dihydrolipoyl)lysine:NAD+ oxidoreductase (MNXR60456_i), EC 1.8.1.4
   H(+) + NADH(2-) + Enzyme N6-(lipoyl)lysine <=> dihydrolipoylprotein + NAD(+)  (intracellular)
   Genes: BLA_1228

11. acetyl-CoA:enzyme N6-(dihydrolipoyl)lysine S-acetyltransferase (MNXR15075_i), EC 2.3.1.12
   dihydrolipoylprotein + acetyl-CoA(4-) <=> CoA + [Dihydrolipoyllysine-residue acetyltransferase] S-acetyldihydrolipoyllysine  (intracellular)
   Genes: BLA_1228

12. R03270 (MNXR59470_i), EC 1.2.4.1
   H(+) + [Dihydrolipoyllysine-residue acetyltransferase] S-acetyldihydrolipoyllysine + Thiamine diphosphate <=> 2-Hydroxyethyl-ThPP + Enzyme N6-(lipoyl)lysine  (intracellular)
   Genes: BLA_1228

13. pyruvate:thiamin diphosphate acetaldehydetransferase (decarboxylating) (MNXR59103_i), EC 1.2.4.1, 2.2.1.6, 4.1.1.1
   H(+) + H(+) + pyruvate + Thiamine diphosphate <=> CO(2) + 2-Hydroxyethyl-ThPP  (intracellular)
   Genes: BLA_0263 or BLA_0264 or BLA_1228

14. pyruvate:ferredoxin 2-oxidoreductase (CoA-acetylating) (MNXR56605_i), EC 1.2.7.-, 1.2.7.1
   H(+) + CO(2) + reduced ferredoxin + acetyl-CoA(4-) <=> CoA + oxidized ferredoxin + pyruvate  (intracellular)
   Genes: BLA_0967 or BLA_1228

15. ATP:pyruvate 2-O-phosphotransferase (MNXR4545_i), EC 2.7.1.40
   pyruvate + ATP <=> H(+) + ADP + phosphoenolpyruvate  (intracellular)
   Genes: BLA_1494

16. 2-phospho-D-glycerate hydro-lyase (phosphoenolpyruvate-forming) (MNXR1898_i), EC 4.2.1.11
   H2O + phosphoenolpyruvate <=> 2-phospho-D-glycerate  (intracellular)
   Genes: BLA_1030

17. 2-Phospho-D-glycerate 2,3-phosphomutase (MNXR4195_i), EC 5.4.2.1, 5.4.2.4
   3-phospho-D-glycerate <=> 2-phospho-D-glycerate  (intracellular)
   Genes: BLA_0423 or BLA_0705 or BLA_1271 or BLA_1274 or BLA_1456

18. ATP:oxaloacetate carboxy-lyase (transphosphorylating;phosphoenolpyruvate-forming) (MNXR4383_i), EC 4.1.1.49
   CO(2) + ADP + phosphoenolpyruvate <=> ATP + oxaloacetate  (intracellular)
   Genes: BLA_0060

19. GTP:oxaloacetate carboxy-lyase (adding GTP;phosphoenolpyruvate-forming) (MNXR55831_i), EC 4.1.1.32
   H(+) + oxaloacetate + GTP <=> CO(2) + GDP(2-) + phosphoenolpyruvate  (intracellular)
   Genes: BLA_0060

20. ITP:oxaloacetate carboxy-lyase (adding ITP; phosphoenolpyruvate-forming) (MNXR57656_i), EC 4.1.1.32, 4.1.1.49
   H(+) + CO(2) + phosphoenolpyruvate + IDP <=> ITP(3-) + oxaloacetate  (intracellular)
   Genes: BLA_0060

21. alpha-D-Glucose 6-phosphate ketol-isomerase (MNXR35757_i), EC 5.3.1.9
   beta-D-fructofuranose 6-phosphate(2-) <=> alpha-D-glucose 6-phosphate(2-)  (intracellular)
   Genes: BLA_0279

22. alpha-D-Glucose 1-phosphate 1,6-phosphomutase (MNXR34277_i), EC 5.4.2.10, 5.4.2.2, 5.4.2.5, 5.4.2.6, 5.4.2.8
   alpha-D-glucose 6-phosphate(2-) <=> alpha-D-glucose 1-phosphate(2-)  (intracellular)
   Genes: BLA_0403

23. alpha-D-Glucose 6-phosphate ketol-isomerase (MNXR6501_i), EC 5.1.3.15, 5.3.1.9
   alpha-D-glucose 6-phosphate(2-) <=> beta-D-glucose 6-phosphate(2-)  (intracellular)
   Genes: BLA_0279

24. D-glucose-6-phosphate aldose-ketose-isomerase (MNXR31472_i), EC 5.3.1.9
   beta-D-fructofuranose 6-phosphate(2-) <=> beta-D-glucose 6-phosphate(2-)  (intracellular)
   Genes: BLA_0279

25. Polyphosphate:D-glucose 6-phosphotransferase (MNXR14975_i), EC 2.7.1.63
   beta-D-glucose + an oligophosphate <=> an oligophosphate + beta-D-glucose 6-phosphate(2-)  (intracellular)
   Genes: BLA_1218

26. Polyphosphate:D-glucose 6-phosphotransferase (MNXR14977_i), EC 2.7.1.63
   an oligophosphate + alpha-D-glucose <=> an oligophosphate + alpha-D-glucose 6-phosphate(2-)  (intracellular)
   Genes: BLA_1218

27. ATP:alpha-D-glucose 6-phosphotransferase (MNXR14890_i), EC 2.7.1.1, 2.7.1.2
   H(+) + alpha-D-glucose 6-phosphate(2-) + ADP <=> ATP + alpha-D-glucose  (intracellular)
   Genes: BLA_1218

28. alpha-D-Glucose 6-phosphate phosphohydrolase (MNXR14892_i), EC 3.1.3.9
   H2O + alpha-D-glucose 6-phosphate(2-) <=> phosphate + alpha-D-glucose  (intracellular)
   Genes: BLA_1218

29. ADP:D-glucose 6-phosphotransferase (MNXR18584_i), EC 2.7.1.147
   H(+) + AMP + alpha-D-glucose 6-phosphate(2-) <=> ADP + alpha-D-glucose  (intracellular)
   Genes: BLA_1218

30. ATP:beta-D-glucose 6-phosphotransferase (MNXR5673_i), EC 2.7.1.1, 2.7.1.2
   H(+) + beta-D-glucose 6-phosphate(2-) + ADP <=> beta-D-glucose + ATP  (intracellular)
   Genes: BLA_1218

31. ADP:D-glucose 6-phosphotransferase (MNXR18585_i), EC 2.7.1.147
   H(+) + AMP + beta-D-glucose 6-phosphate(2-) <=> beta-D-glucose + ADP  (intracellular)
   Genes: BLA_1218

32. ATP:3-phospho-D-glycerate 1-phosphotransferase (MNXR4189_i), EC 2.7.2.3
   3-phosphonato-D-glyceroyl phosphate(4-) + ADP <=> 3-phospho-D-glycerate + ATP  (intracellular)
   Genes: BLA_1366